Glycerophospholipid metabolism in Ilumatobacter coccineus YM16-304
Subsystem of KBase model GCF_000348785.1, a genome-scale metabolic model of Ilumatobacter coccineus YM16-304. It holds 79 reactions and 21 genes.
The model file names no subsystems; reactions are grouped by the subsystem or pathway that their identifiers have in BiGG, VMH, KEGG or MetaCyc, so a group may be only a fragment of its pathway.

1. Lysophospholipase L1 (2-acylglycerophosphoethanolamine, n-C16:1) (periplasm), EC 3.1.1.5
   H2O + 1-Acyl-sn-glycero-3-phosphoethanolamine hexadec-9-enoyl <-> H+ + Glycerophosphoethanolamine + hexadecenoate  (cytosol)
   Genes: YM304_RS16935

2. Lysophospholipase L2 (2-acylglycerophosphoethanolamine, n-C12:0), EC 3.1.1.5
   H2O + 2-Acyl-sn-glycero-3-phosphoethanolamine dodecanoyl <-> H+ + Glycerophosphoethanolamine + ddca  (cytosol)
   Genes: YM304_RS16935

3. Lysophospholipase L1 (2-acylglycerophosphoethanolamine, n-C18:1) (periplasm), EC 3.1.1.5
   H2O + L-2-Lysophosphatidylethanolamine <-> H+ + Glycerophosphoethanolamine + octadecenoate  (cytosol)
   Genes: YM304_RS16935

4. Lysophospholipase L2 (2-acylglycerophosphoethanolamine, n-C16:0), EC 3.1.1.5
   H2O + 2-Acyl-sn-glycero-3-phosphoethanolamine (n-C16:0) <-> H+ + Palmitate + Glycerophosphoethanolamine  (cytosol)
   Genes: YM304_RS16935

5. Lysophospholipase L1 (2-acylglycerophosphotidate, n-C16:0) (periplasm), EC 3.1.1.5
   H2O + 1-hexadecanoyl-sn-glycerol 3-phosphate <-> 2 H+ + Glycerol-3-phosphate + Palmitate  (cytosol)
   Genes: YM304_RS16935

6. Lysophospholipase L2 (2-acylglycerophosphotidate, n-C12:0), EC 3.1.1.5
   H2O + 2-dodecanoyl-sn-glycerol 3-phosphate <-> 2 H+ + Glycerol-3-phosphate + ddca  (cytosol)
   Genes: YM304_RS16935

7. Lysophospholipase L1 (2-acylglycerophosphotidate, n-C12:0) (periplasm), EC 3.1.1.5
   H2O + 1-dodecanoyl-sn-glycerol 3-phosphate <-> H+ + Glycerol-3-phosphate + ddca  (cytosol)
   Genes: YM304_RS16935

8. Lysophospholipase L2 (2-acylglycerophosphotidate, n-C18:1), EC 3.1.1.5
   H2O + 2-octadec-11-enoyl-sn-glycerol 3-phosphate <-> 2 H+ + Glycerol-3-phosphate + octadecenoate  (cytosol)
   Genes: YM304_RS16935

9. Lysophospholipase L1 (2-acylglycerophosphotidate, n-C18:1) (periplasm), EC 3.1.1.5
   H2O + 1-octadec-11-enoyl-sn-glycerol 3-phosphate <-> 2 H+ + Glycerol-3-phosphate + octadecenoate  (cytosol)
   Genes: YM304_RS16935

10. sn-Glycerol-3-phosphate:NADP+ 2-oxidoreductase, EC 1.1.1.94
   NADP + Glycerol-3-phosphate <-> NADPH + H+ + Glycerone-phosphate  (cytosol)
   Genes: YM304_RS07500

11. sn-Glycerol-3-phosphate:NAD+ 2-oxidoreductase, EC 1.1.1.8, 1.1.1.94
   NAD + Glycerol-3-phosphate <-> NADH + H+ + Glycerone-phosphate  (cytosol)
   Genes: YM304_RS07500

12. sn-Glycerol-3-phosphate:(acceptor) 2-oxidoreductase, EC 1.1.5.3, 1.1.99.5
   FAD + H+ + Glycerol-3-phosphate <-> Glycerone-phosphate + FADH2  (cytosol)
   Genes: YM304_RS07680

13. glycerol-3-phosphate acyltransferase (C18:0), EC 2.3.1.15
   H+ + Glycerol-3-phosphate + Octadecanoyl-ACP -> ACP + 1-octadecanoyl-sn-glycerol 3-phosphate  (cytosol)
   Genes: YM304_RS23210 and YM304_RS18770 and YM304_RS17635 and YM304_RS09330

14. Lysophospholipase L1 (2-acylglycerophosphotidate, n-C18:0) (periplasm), EC 3.1.1.5
   H2O + 1-octadecanoyl-sn-glycerol 3-phosphate <-> H+ + Glycerol-3-phosphate + ocdca  (cytosol)
   Genes: YM304_RS16935

15. Phosphatidylglycerol synthase (n-C16:0), EC 2.7.8.5
   Glycerol-3-phosphate + CDP-1,2-dihexadecanoylglycerol <-> CMP + Phosphatidylglycerophosphate dihexadecanoyl  (cytosol)
   Genes: YM304_RS12865 and YM304_RS08275 and YM304_RS09875

16. Phosphatidylglycerol synthase (n-C18:1), EC 2.7.8.5
   Glycerol-3-phosphate + CDP-1,2-dioctadec-11-enoylglycerol <-> CMP + Phosphatidylglycerophosphate dioctadec-11-enoyl  (cytosol)
   Genes: YM304_RS08275 and YM304_RS12865 and YM304_RS09875

17. Lysophospholipase L2 (2-acylglycerophosphotidate, n-C18:0), EC 3.1.1.5
   H2O + 2-octadecanoyl-sn-glycerol 3-phosphate <-> 2 H+ + Glycerol-3-phosphate + ocdca  (cytosol)
   Genes: YM304_RS16935

18. Lysophospholipase L2 (2-acylglycerophosphotidate, n-C16:1), EC 3.1.1.5
   H2O + 2-hexadec-9-enoyl-sn-glycerol 3-phosphate <-> 2 H+ + Glycerol-3-phosphate + hexadecenoate  (cytosol)
   Genes: YM304_RS16935

19. glycerol-3-phosphate acyltransferase (C12:0), EC 2.3.1.15
   Glycerol-3-phosphate + Dodecanoyl-ACP -> ACP + 1-dodecanoyl-sn-glycerol 3-phosphate  (cytosol)
   Genes: YM304_RS23210 and YM304_RS18770 and YM304_RS17635 and YM304_RS09330

20. 1-tetradecanoyl-sn-glycerol 3-phosphate O-acyltransferase (n-C12:0), EC 2.3.1.51
   H+ + Dodecanoyl-ACP + 1-dodecanoyl-sn-glycerol 3-phosphate -> ACP + 1,2-didodecanoyl-sn-glycerol 3-phosphate  (cytosol)
   Genes: YM304_RS11130 and YM304_RS04620 and YM304_RS22790 and YM304_RS09855 and YM304_RS22375

21. CDP-diacylglycerol synthetase (n-C12:0), EC 2.7.7.41
   CTP + 1,2-didodecanoyl-sn-glycerol 3-phosphate <-> PPi + H+ + CDP-1,2-didodecanoylglycerol  (cytosol)
   Genes: YM304_RS22645

22. Phosphatidylglycerol synthase (n-C12:0), EC 2.7.8.5
   Glycerol-3-phosphate + CDP-1,2-didodecanoylglycerol <-> CMP + Phosphatidylglycerophosphate didodecanoyl  (cytosol)
   Genes: YM304_RS08275 and YM304_RS12865 and YM304_RS09875

23. Phosphatidylglycerol synthase (n-C18:0), EC 2.7.8.5
   Glycerol-3-phosphate + CDP-1,2-dioctadecanoylglycerol <-> CMP + Phosphatidylglycerophosphate dioctadecanoyl  (cytosol)
   Genes: YM304_RS12865 and YM304_RS08275 and YM304_RS09875

24. phosphatidylglycerol phosphate phosphatase (n-C18:0), EC 3.1.3.27
   H2O + Phosphatidylglycerophosphate dioctadecanoyl -> Phosphate + H+ + Phosphatidylglycerol dioctadecanoyl  (cytosol)

25. Lysophospholipase L2 (2-acylglycerophosphotidate, n-C16:0), EC 3.1.1.5
   H2O + 2-hexadecanoyl-sn-glycerol 3-phosphate <-> 2 H+ + Glycerol-3-phosphate + Palmitate  (cytosol)
   Genes: YM304_RS16935

26. glycerol-3-phosphate acyltransferase (C14:0), EC 2.3.1.15
   Glycerol-3-phosphate + Myristoyl-ACP -> ACP + 1-tetradecanoyl-sn-glycerol 3-phosphate  (cytosol)
   Genes: YM304_RS23210 and YM304_RS18770 and YM304_RS17635 and YM304_RS09330

27. 1-tetradecanoyl-sn-glycerol 3-phosphate O-acyltransferase (n-C14:0), EC 2.3.1.51
   H+ + Myristoyl-ACP + 1-tetradecanoyl-sn-glycerol 3-phosphate -> ACP + 1,2-ditetradecanoyl-sn-glycerol 3-phosphate  (cytosol)
   Genes: YM304_RS11130 and YM304_RS04620 and YM304_RS22790 and YM304_RS09855 and YM304_RS22375

28. CDP-diacylglycerol synthetase (n-C14:0), EC 2.7.7.41
   CTP + 1,2-ditetradecanoyl-sn-glycerol 3-phosphate <-> PPi + H+ + CDP-1,2-ditetradecanoylglycerol  (cytosol)
   Genes: YM304_RS22645

29. Phosphatidylglycerol synthase (n-C14:0), EC 2.7.8.5
   Glycerol-3-phosphate + CDP-1,2-ditetradecanoylglycerol <-> CMP + Phosphatidylglycerophosphate ditetradecanoyl  (cytosol)
   Genes: YM304_RS12865 and YM304_RS08275 and YM304_RS09875

30. Lysophospholipase L1 (2-acylglycerophosphotidate, n-C14:0) (periplasm), EC 3.1.1.5
   H2O + 1-tetradecanoyl-sn-glycerol 3-phosphate <-> H+ + Glycerol-3-phosphate + Myristic acid  (cytosol)
   Genes: YM304_RS16935

31. glycerol-3-phosphate acyltransferase (C18:1), EC 2.3.1.15
   2 H+ + Glycerol-3-phosphate + Octadecenoyl-ACP -> ACP + 1-octadec-11-enoyl-sn-glycerol 3-phosphate  (cytosol)
   Genes: YM304_RS23210 and YM304_RS17635 and YM304_RS09330 and YM304_RS18770

32. 1-octadec-7-enoyl-sn-glycerol 3-phosphate O-acyltransferase (n-C18:1), EC 2.3.1.51
   H+ + Octadecenoyl-ACP + 1-octadec-11-enoyl-sn-glycerol 3-phosphate -> ACP + 1,2-dioctadec-11-enoyl-sn-glycerol 3-phosphate  (cytosol)
   Genes: YM304_RS11130 and YM304_RS04620 and YM304_RS22790 and YM304_RS09855 and YM304_RS22375

33. CDP-diacylglycerol synthetase (n-C18:1), EC 2.7.7.41
   CTP + 1,2-dioctadec-11-enoyl-sn-glycerol 3-phosphate <-> PPi + H+ + CDP-1,2-dioctadec-11-enoylglycerol  (cytosol)
   Genes: YM304_RS22645

34. Phosphatidylglycerol synthase (n-C14:1), EC 2.7.8.5
   Glycerol-3-phosphate + CDP-1,2-ditetradec-7-enoylglycerol <-> CMP + Phosphatidylglycerophosphate ditetradec-7-enoyl  (cytosol)
   Genes: YM304_RS08275 and YM304_RS12865 and YM304_RS09875

35. Lysophospholipase L2 (2-acylglycerophosphotidate, n-C14:0), EC 3.1.1.5
   H2O + 2-tetradecanoyl-sn-glycerol 3-phosphate <-> 2 H+ + Glycerol-3-phosphate + Myristic acid  (cytosol)
   Genes: YM304_RS16935

36. glycerol-3-phosphate acyltransferase (C14:1), EC 2.3.1.15
   2 H+ + Glycerol-3-phosphate + Tetradecenoyl-ACP -> ACP + 1-tetradec-7-enoyl-sn-glycerol 3-phosphate  (cytosol)
   Genes: YM304_RS23210 and YM304_RS18770 and YM304_RS17635 and YM304_RS09330

37. Lysophospholipase L1 (2-acylglycerophosphotidate, n-C14:1) (periplasm), EC 3.1.1.5
   H2O + 1-tetradec-7-enoyl-sn-glycerol 3-phosphate -> 2 H+ + Glycerol-3-phosphate + tetradecenoate  (cytosol)
   Genes: YM304_RS16935

38. glycerol-3-phosphate acyltransferase (C16:1), EC 2.3.1.15
   2 H+ + Glycerol-3-phosphate + Hexadecenoyl-ACP -> ACP + 1-hexadec-9-enoyl-sn-glycerol 3-phosphate  (cytosol)
   Genes: YM304_RS23210 and YM304_RS17635 and YM304_RS09330 and YM304_RS18770

39. 1-hexadec-7-enoyl-sn-glycerol 3-phosphate O-acyltransferase (n-C16:1), EC 2.3.1.51
   H+ + Hexadecenoyl-ACP + 1-hexadec-9-enoyl-sn-glycerol 3-phosphate -> ACP + 1,2-dihexadec-9-enoyl-sn-glycerol 3-phosphate  (cytosol)
   Genes: YM304_RS11130 and YM304_RS04620 and YM304_RS22790 and YM304_RS09855 and YM304_RS22375

40. CDP-diacylglycerol synthetase (n-C16:1), EC 2.7.7.41
   CTP + 1,2-dihexadec-9-enoyl-sn-glycerol 3-phosphate <-> PPi + H+ + CDP-1,2-dihexadec-9-enoylglycerol  (cytosol)
   Genes: YM304_RS22645

41. Phosphatidylglycerol synthase (n-C16:1), EC 2.7.8.5
   Glycerol-3-phosphate + CDP-1,2-dihexadec-9-enoylglycerol <-> CMP + Phosphatidylglycerophosphate dihexadec-9-enoyl  (cytosol)
   Genes: YM304_RS08275 and YM304_RS12865 and YM304_RS09875

42. Lysophospholipase L1 (2-acylglycerophosphotidate, n-C16:1) (periplasm), EC 3.1.1.5
   H2O + 1-hexadec-9-enoyl-sn-glycerol 3-phosphate <-> 2 H+ + Glycerol-3-phosphate + hexadecenoate  (cytosol)
   Genes: YM304_RS16935

43. glycerol-3-phosphate acyltransferase (C16:0), EC 2.3.1.15
   2 H+ + Glycerol-3-phosphate + Palmitoyl-ACP -> ACP + 1-hexadecanoyl-sn-glycerol 3-phosphate  (cytosol)
   Genes: YM304_RS23210 and YM304_RS18770 and YM304_RS17635 and YM304_RS09330

44. 1-hexadecanoyl-sn-glycerol 3-phosphate O-acyltransferase (n-C16:0), EC 2.3.1.51
   H+ + Palmitoyl-ACP + 1-hexadecanoyl-sn-glycerol 3-phosphate -> ACP + 1,2-dihexadecanoyl-sn-glycerol 3-phosphate  (cytosol)
   Genes: YM304_RS11130 and YM304_RS04620 and YM304_RS22790 and YM304_RS09855 and YM304_RS22375

45. CDP-diacylglycerol synthetase (n-C16:0), EC 2.7.7.41
   CTP + 1,2-dihexadecanoyl-sn-glycerol 3-phosphate <-> PPi + H+ + CDP-1,2-dihexadecanoylglycerol  (cytosol)
   Genes: YM304_RS22645

46. Lysophospholipase L1 (2-acylglycerophosphoglycerol, n-C16:1) (periplasm), EC 3.1.1.5
   H2O + 1-Acyl-sn-glycero-3-phosphoglycerol hexadec-9-enoyl <-> H+ + Glycerophosphoglycerol + hexadecenoate  (cytosol)
   Genes: YM304_RS16935

47. Glycerophosphodiester phosphodiesterase (Glycerophosphoglycerol), EC 3.1.4.46
   H2O + Glycerophosphoglycerol -> H+ + Glycerol-3-phosphate + Glycerol  (cytosol)
   Genes: YM304_RS03710 and YM304_RS13015 and YM304_RS12750 and YM304_RS04960 and YM304_RS22415

48. Lysophospholipase L2 (2-acylglycerophosphoglycerol, n-C12:0), EC 3.1.1.5
   H2O + 2-Acyl-sn-glycero-3-phosphoglycerol dodecanoyl <-> H+ + ddca + Glycerophosphoglycerol  (cytosol)
   Genes: YM304_RS16935

49. Lysophospholipase L1 (2-acylglycerophosphoethanolamine, n-C12:0) (periplasm), EC 3.1.1.5
   H2O + 1-Acyl-sn-glycero-3-phosphoethanolamine dodecanoyl <-> H+ + Glycerophosphoethanolamine + ddca  (cytosol)
   Genes: YM304_RS16935

50. Lysophospholipase L2 (2-acylglycerophosphoethanolamine, n-C18:1), EC 3.1.1.5
   H2O + 2-Acyl-sn-glycero-3-phosphoethanolamine octadec-11-enoyl <-> H+ + Glycerophosphoethanolamine + octadecenoate  (cytosol)
   Genes: YM304_RS16935

51. Lysophospholipase L2 (2-acylglycerophosphoethanolamine, n-C14:0), EC 3.1.1.5
   H2O + 2-Acyl-sn-glycero-3-phosphoethanolamine tetradecanoyl <-> H+ + Glycerophosphoethanolamine + Myristic acid  (cytosol)
   Genes: YM304_RS16935

52. Lysophospholipase L2 (2-acylglycerophosphoethanolamine, n-C18:0), EC 3.1.1.5
   H2O + 2-Acyl-sn-glycero-3-phosphoethanolamine (n-C18:0) <-> H+ + Glycerophosphoethanolamine + ocdca  (cytosol)
   Genes: YM304_RS16935

53. Lysophospholipase L1 (2-acylglycerophosphoethanolamine, n-C14:0) (periplasm), EC 3.1.1.5
   H2O + 1-Acyl-sn-glycero-3-phosphoethanolamine tetradecanoyl <-> H+ + Glycerophosphoethanolamine + Myristic acid  (cytosol)
   Genes: YM304_RS16935

54. sn-Glycero-3-phosphoethanolamine glycerophosphohydrolase, EC 3.1.4.2, 3.1.4.46
   H2O + Glycerophosphoethanolamine -> H+ + Glycerol-3-phosphate + Aminoethanol  (cytosol)
   Genes: YM304_RS03710 and YM304_RS13015 and YM304_RS12750 and YM304_RS04960 and YM304_RS22415

55. Lysophospholipase L1 (2-acylglycerophosphoethanolamine, n-C16:0) (periplasm), EC 3.1.1.5
   H2O + 1-Acyl-sn-glycero-3-phosphoethanolamine hexadecanoyl <-> H+ + Palmitate + Glycerophosphoethanolamine  (cytosol)
   Genes: YM304_RS16935

56. Lysophospholipase L1 (2-acylglycerophosphoglycerol, n-C16:0) (periplasm), EC 3.1.1.5
   H2O + 1-Acyl-sn-glycero-3-phosphoglycerol hexadecanoyl <-> H+ + Palmitate + Glycerophosphoglycerol  (cytosol)
   Genes: YM304_RS16935

57. Lysophospholipase L2 (2-acylglycerophosphoglycerol, n-C16:0), EC 3.1.1.5
   H2O + 2-Acyl-sn-glycero-3-phosphoglycerol hexadecanoyl <-> H+ + Palmitate + Glycerophosphoglycerol  (cytosol)
   Genes: YM304_RS16935

58. Lysophospholipase L1 (2-acylglycerophosphoglycerol, n-C18:0) (periplasm), EC 3.1.1.5
   H2O + 1-Acyl-sn-glycero-3-phosphoglycerol octadecanoyl <-> H+ + ocdca + Glycerophosphoglycerol  (cytosol)
   Genes: YM304_RS16935

59. Lysophospholipase L2 (2-acylglycerophosphoglycerol, n-C18:0), EC 3.1.1.5
   H2O + 2-Acyl-sn-glycero-3-phosphoglycerol octadecanoyl <-> H+ + ocdca + Glycerophosphoglycerol  (cytosol)
   Genes: YM304_RS16935

60. Lysophospholipase L1 (2-acylglycerophosphoglycerol, n-C14:1) (periplasm), EC 3.1.1.5
   H2O + 1-Acyl-sn-glycero-3-phosphoglycerol tetradec-7-enoyl <-> H+ + Glycerophosphoglycerol + tetradecenoate  (cytosol)
   Genes: YM304_RS16935

61. Lysophospholipase L2 (2-acylglycerophosphoglycerol, n-C14:0), EC 3.1.1.5
   H2O + 2-Acyl-sn-glycero-3-phosphoglycerol tetradecanoyl <-> H+ + Glycerophosphoglycerol + Myristic acid  (cytosol)
   Genes: YM304_RS16935

62. Lysophospholipase L2 (2-acylglycerophosphoglycerol, n-C18:1), EC 3.1.1.5
   H2O + 2-Acyl-sn-glycero-3-phosphoglycerol octadec-11-enoyl <-> H+ + Glycerophosphoglycerol + octadecenoate  (cytosol)
   Genes: YM304_RS16935

63. Lysophospholipase L1 (2-acylglycerophosphoglycerol, n-C12:0) (periplasm), EC 3.1.1.5
   H2O + 1-Acyl-sn-glycero-3-phosphoglycerol dodecanoyl <-> H+ + ddca + Glycerophosphoglycerol  (cytosol)
   Genes: YM304_RS16935

64. Lysophospholipase L1 (2-acylglycerophosphoglycerol, n-C14:0) (periplasm), EC 3.1.1.5
   H2O + 1-Acyl-sn-glycero-3-phosphoglycerol tetradecanoyl <-> H+ + Glycerophosphoglycerol + Myristic acid  (cytosol)
   Genes: YM304_RS16935

65. Lysophospholipase L1 (2-acylglycerophosphoglycerol, n-C18:1) (periplasm), EC 3.1.1.5
   H2O + 1-Acyl-sn-glycero-3-phosphoglycerol octadec-11-enoyl <-> H+ + Glycerophosphoglycerol + octadecenoate  (cytosol)
   Genes: YM304_RS16935

66. Lysophospholipase L2 (2-acylglycerophosphoglycerol, n-C16:1), EC 3.1.1.5
   H2O + 2-Acyl-sn-glycero-3-phosphoglycerol hexadec-9-enoyl <-> H+ + Glycerophosphoglycerol + hexadecenoate  (cytosol)
   Genes: YM304_RS16935

67. Lysophospholipase L2 (2-acylglycerophosphoethanolamine, n-C16:1), EC 3.1.1.5
   H2O + 2-Acyl-sn-glycero-3-phosphoethanolamine hexadec-9-enoyl <-> H+ + Glycerophosphoethanolamine + hexadecenoate  (cytosol)
   Genes: YM304_RS16935

68. Lysophospholipase L1 (2-acylglycerophosphoethanolamine, n-C14:1) (periplasm), EC 3.1.1.5
   H2O + 1-Acyl-sn-glycero-3-phosphoethanolamine tetradec-7-enoyl <-> H+ + Glycerophosphoethanolamine + tetradecenoate  (cytosol)
   Genes: YM304_RS16935

69. 1-tetradec-7-enoyl-sn-glycerol 3-phosphate O-acyltransferase (n-C14:1), EC 2.3.1.51
   H+ + Tetradecenoyl-ACP + 1-tetradec-7-enoyl-sn-glycerol 3-phosphate -> ACP + 1,2-ditetradec-7-enoyl-sn-glycerol 3-phosphate  (cytosol)
   Genes: YM304_RS11130 and YM304_RS04620 and YM304_RS22790 and YM304_RS09855 and YM304_RS22375

70. CDP-diacylglycerol synthetase (n-C14:1), EC 2.7.7.41
   CTP + 1,2-ditetradec-7-enoyl-sn-glycerol 3-phosphate <-> PPi + H+ + CDP-1,2-ditetradec-7-enoylglycerol  (cytosol)
   Genes: YM304_RS22645

71. 1-octadecanoyl-sn-glycerol 3-phosphate O-acyltransferase (n-C18:0), EC 2.3.1.51
   2 H+ + Octadecanoyl-ACP + 1-octadecanoyl-sn-glycerol 3-phosphate -> ACP + 1,2-dioctadecanoyl-sn-glycerol 3-phosphate  (cytosol)
   Genes: YM304_RS11130 and YM304_RS04620 and YM304_RS22790 and YM304_RS09855 and YM304_RS22375

72. CDP-diacylglycerol synthetase (n-C18:0), EC 2.7.7.41
   CTP + 1,2-dioctadecanoyl-sn-glycerol 3-phosphate <-> PPi + H+ + CDP-1,2-dioctadecanoylglycerol  (cytosol)
   Genes: YM304_RS22645

73. Phosphatidylserine syntase (n-C18:0), EC 2.7.8.8
   L-Serine + CDP-1,2-dioctadecanoylglycerol -> CMP + 2 H+ + phosphatidylserine dioctadecanoyl  (cytosol)

74. Phosphatidylserine decarboxylase (n-C18:0), EC 4.1.1.65
   2 H+ + phosphatidylserine dioctadecanoyl -> CO2 + phosphatidylethanolamine dioctadecanoyl  (cytosol)

75. sn-Glycero-3-phosphocholine glycerophosphohydrolase, EC 3.1.4.2, 3.1.4.46
   H2O + Glycerophosphocholine -> H+ + Glycerol-3-phosphate + Choline  (cytosol)
   Genes: YM304_RS03710 and YM304_RS13015 and YM304_RS12750 and YM304_RS04960 and YM304_RS22415

76. Lysophospholipase L2 (2-acylglycerophosphoglycerol, n-C14:1), EC 3.1.1.5
   H2O + 2-Acyl-sn-glycero-3-phosphoglycerol tetradec-7-enoyl -> H+ + Glycerophosphoglycerol + tetradecenoate  (cytosol)
   Genes: YM304_RS16935

77. Lysophospholipase L2 (2-acylglycerophosphoethanolamine, n-C14:1), EC 3.1.1.5
   H2O + 2-Acyl-sn-glycero-3-phosphoethanolamine tetradec-7-enoyl -> H+ + Glycerophosphoethanolamine + tetradecenoate  (cytosol)
   Genes: YM304_RS16935

78. Lysophospholipase L1 (2-acylglycerophosphoethanolamine, n-C18:0) (periplasm), EC 3.1.1.5
   H2O + H+ + L-2-Lysophosphatidylethanolamine -> Glycerophosphoethanolamine + ocdca  (cytosol)
   Genes: YM304_RS16935

79. Lysophospholipase L2 (2-acylglycerophosphotidate, n-C14:1), EC 3.1.1.5
   H2O + 2-tetradec-7-enoyl-sn-glycerol 3-phosphate -> 2 H+ + Glycerol-3-phosphate + tetradecenoate  (cytosol)
   Genes: YM304_RS16935